One subsystem of bin41.mdl (vicru93/Community-scale-metabolic-modelling-in-AD), a genome-scale metabolic model of an organism or community that the file does not name: 3 reactions and 7 genes.
The model file names no subsystems; reactions are grouped by the subsystem or pathway that their identifiers have in BiGG, VMH, KEGG or MetaCyc, so a group may be only a fragment of its pathway.

- H2O + Cys-Gly <=> Glycine + L-Cysteine in the cytosol. L-cysteinylglycine dipeptidase (EC 3.4.13.-, 3.4.11.23, 3.4.11.2, 3.4.11.1, 3.4.13.18), encoded by (bin41_SPAdes_re-assembly_contigs.fa_assembly.RAST.CDS.1712 and bin41_SPAdes_re-assembly_contigs.fa_assembly.RAST.CDS.1712_mRNA) or (bin41_SPAdes_re-assembly_contigs.fa_assembly.RAST.CDS.618 and bin41_SPAdes_re-assembly_contigs.fa_assembly.RAST.CDS.618_mRNA and bin41_SPAdes_re-assembly_contigs.fa_assembly.RAST.CDS.1405 and bin41_SPAdes_re-assembly_contigs.fa_assembly.RAST.CDS.1405_mRNA). Rhea 28786, 28784; KEGG R00899; MetaNetX MNXR95828.
- L-Glutamate + Cys-Gly => H2O + GSH in the cytosol. glutathione gamma-glutamylaminopeptidase (EC 2.3.2.2, 3.4.19.13), no gene assigned. Rhea 28810; KEGG R00494; MetaNetX MNXR100136.
- H2O2 + 2 GSH => 2 H2O + Oxidized glutathione in the cytosol. Glutathione:hydrogen-peroxide oxidoreductase (EC 1.11.1.9), encoded by bin41_SPAdes_re-assembly_contigs.fa_assembly.RAST.CDS.1733. Rhea 16836, 16834; KEGG R00274; MetaNetX MNXR100446.

Genes: bin41_SPAdes_re-assembly_contigs.fa_assembly.RAST.CDS.1712, bin41_SPAdes_re-assembly_contigs.fa_assembly.RAST.CDS.1712_mRNA, bin41_SPAdes_re-assembly_contigs.fa_assembly.RAST.CDS.618, bin41_SPAdes_re-assembly_contigs.fa_assembly.RAST.CDS.618_mRNA, bin41_SPAdes_re-assembly_contigs.fa_assembly.RAST.CDS.1405, bin41_SPAdes_re-assembly_contigs.fa_assembly.RAST.CDS.1405_mRNA, bin41_SPAdes_re-assembly_contigs.fa_assembly.RAST.CDS.1733

Subsystem: Glutathione metabolism